Biosynthesis of amino acids - Magnetococcus marinus
KEGG pathway mgm01230
Organism: Magnetococcus marinus (Prokaryotes > Bacteria > other Pseudomonadota > Magnetococcus)
The steps and any description are KEGG's general ones. This genome's genes are matched to them by orthology.
Class: Pathway map

## Valine/isoleucine biosynthesis, pyruvate => valine / 2-oxobutanoate => isoleucine (module M00019, complete in this genome)
Step 1: Pyruvate => (S)-2-Acetolactate. (S)-2-Acetolactate + CO2 <=> 2 Pyruvate (R00226, EC 2.2.1.6). Catalysed by acetolactate synthase I/II/III large subunit: Mmc1_0898; acetolactate synthase I/III small subunit: Mmc1_0899.
Step 2: (S)-2-Acetolactate <=> 3-Hydroxy-3-methyl-2-oxobutanoic acid (R05071, EC 1.1.1.86). Catalysed by ketol-acid reductoisomerase: Mmc1_0900.
Step 3: 3-Hydroxy-3-methyl-2-oxobutanoic acid => (R)-2,3-Dihydroxy-3-methylbutanoate. (R)-2,3-Dihydroxy-3-methylbutanoate + NADP+ <=> 3-Hydroxy-3-methyl-2-oxobutanoic acid + NADPH + H+ (R04440, EC 1.1.1.86). Catalysed by ketol-acid reductoisomerase: Mmc1_0900.
* Alternative to steps 2-3: (S)-2-Acetolactate => (R)-2,3-Dihydroxy-3-methylbutanoate. (R)-2,3-Dihydroxy-3-methylbutanoate + NADP+ <=> (S)-2-Acetolactate + NADPH + H+ (R04439, EC 1.1.1.86). Catalysed by ketol-acid reductoisomerase: Mmc1_0900.
Step 4: (R)-2,3-Dihydroxy-3-methylbutanoate => 3-Methyl-2-oxobutanoic acid. (R)-2,3-Dihydroxy-3-methylbutanoate <=> 3-Methyl-2-oxobutanoic acid + H2O (R04441, EC 4.2.1.9). Catalysed by dihydroxy-acid dehydratase: Mmc1_1838.
Step 5: 3-Methyl-2-oxobutanoic acid <=> L-Valine. L-Valine + 2-Oxoglutarate <=> 3-Methyl-2-oxobutanoic acid + L-Glutamate (R01214, EC 2.6.1.42). Catalysed by branched-chain amino acid aminotransferase: Mmc1_1863.
Step 6: New starting compound: 2-Oxobutanoate => (S)-2-Aceto-2-hydroxybutanoate. Pyruvate + 2-Oxobutanoate <=> (S)-2-Aceto-2-hydroxybutanoate + CO2 (R08648, EC 2.2.1.6). Catalysed by acetolactate synthase I/II/III large subunit: Mmc1_0898; acetolactate synthase I/III small subunit: Mmc1_0899.
Step 7: (S)-2-Aceto-2-hydroxybutanoate <=> (R)-3-Hydroxy-3-methyl-2-oxopentanoate (R05069, EC 1.1.1.86). Catalysed by ketol-acid reductoisomerase: Mmc1_0900.
Step 8: (R)-3-Hydroxy-3-methyl-2-oxopentanoate => (R)-2,3-Dihydroxy-3-methylpentanoate. (R)-2,3-Dihydroxy-3-methylpentanoate + NADP+ <=> (R)-3-Hydroxy-3-methyl-2-oxopentanoate + NADPH + H+ (R05068, EC 1.1.1.86). Catalysed by ketol-acid reductoisomerase: Mmc1_0900.
Step 9: (R)-2,3-Dihydroxy-3-methylpentanoate => (S)-3-Methyl-2-oxopentanoic acid. (R)-2,3-Dihydroxy-3-methylpentanoate <=> (S)-3-Methyl-2-oxopentanoic acid + H2O (R05070, EC 4.2.1.9). Catalysed by dihydroxy-acid dehydratase: Mmc1_1838.
Step 10: (S)-3-Methyl-2-oxopentanoic acid <=> L-Isoleucine. L-Isoleucine + 2-Oxoglutarate <=> (S)-3-Methyl-2-oxopentanoic acid + L-Glutamate (R02199, EC 2.6.1.42). Catalysed by branched-chain amino acid aminotransferase: Mmc1_1863.

## Lysine biosynthesis, succinyl-DAP pathway, aspartate => lysine (module M00016, complete in this genome)
Step 1: L-Aspartate => 4-Phospho-L-aspartate. ATP + L-Aspartate <=> ADP + 4-Phospho-L-aspartate (R00480, EC 2.7.2.4). Catalysed by aspartate kinase: Mmc1_0966.
Step 2: 4-Phospho-L-aspartate => L-Aspartate 4-semialdehyde. L-Aspartate 4-semialdehyde + Orthophosphate + NADP+ <=> 4-Phospho-L-aspartate + NADPH + H+ (R02291, EC 1.2.1.11). Catalysed by aspartate-semialdehyde dehydrogenase: Mmc1_1782.
Step 3: L-Aspartate 4-semialdehyde => (2S,4S)-4-Hydroxy-2,3,4,5-tetrahydrodipicolinate. L-Aspartate 4-semialdehyde + Pyruvate <=> (2S,4S)-4-Hydroxy-2,3,4,5-tetrahydrodipicolinate + H2O (R10147, EC 4.3.3.7). Catalysed by 4-hydroxy-tetrahydrodipicolinate synthase: Mmc1_3473.
Step 4: (2S,4S)-4-Hydroxy-2,3,4,5-tetrahydrodipicolinate => 2,3,4,5-Tetrahydrodipicolinate. 2,3,4,5-Tetrahydrodipicolinate + NAD+ + H2O <=> (2S,4S)-4-Hydroxy-2,3,4,5-tetrahydrodipicolinate + NADH + H+ (R04198, EC 1.17.1.8). Catalysed by 4-hydroxy-tetrahydrodipicolinate reductase: Mmc1_0512. Alternatively: 2,3,4,5-Tetrahydrodipicolinate + NADP+ + H2O <=> (2S,4S)-4-Hydroxy-2,3,4,5-tetrahydrodipicolinate + NADPH + H+ (R04199, EC 1.17.1.8). Catalysed by 4-hydroxy-tetrahydrodipicolinate reductase: Mmc1_0512.
Step 5: 2,3,4,5-Tetrahydrodipicolinate => N-Succinyl-2-L-amino-6-oxoheptanedioate. Succinyl-CoA + 2,3,4,5-Tetrahydrodipicolinate + H2O <=> CoA + N-Succinyl-2-L-amino-6-oxoheptanedioate (R04365, EC 2.3.1.117). Catalysed by 2,3,4,5-tetrahydropyridine-2,6-dicarboxylate N-succinyltransferase: Mmc1_0045, Mmc1_0521.
Step 6: N-Succinyl-2-L-amino-6-oxoheptanedioate => N-Succinyl-LL-2,6-diaminoheptanedioate. N-Succinyl-LL-2,6-diaminoheptanedioate + 2-Oxoglutarate <=> N-Succinyl-2-L-amino-6-oxoheptanedioate + L-Glutamate (R04475, EC 2.6.1.17). Catalysed by acetylornithine/N-succinyldiaminopimelate aminotransferase: Mmc1_3744; N-succinyldiaminopimelate aminotransferase: Mmc1_0044.
Step 7: N-Succinyl-LL-2,6-diaminoheptanedioate => LL-2,6-Diaminoheptanedioate. N-Succinyl-LL-2,6-diaminoheptanedioate + H2O <=> Succinate + LL-2,6-Diaminoheptanedioate (R02734, EC 3.5.1.18). Catalysed by succinyl-diaminopimelate desuccinylase: Mmc1_0046.
Step 8: LL-2,6-Diaminoheptanedioate <=> meso-2,6-Diaminoheptanedioate (R02735, EC 5.1.1.7). Catalysed by diaminopimelate epimerase: Mmc1_3739.
Step 9: meso-2,6-Diaminoheptanedioate => L-Lysine. meso-2,6-Diaminoheptanedioate <=> L-Lysine + CO2 (R00451, EC 4.1.1.20). Catalysed by diaminopimelate decarboxylase: Mmc1_3740.

## Histidine biosynthesis, PRPP => histidine (module M00026, complete in this genome)
Step 1: 5-Phospho-alpha-D-ribose 1-diphosphate => 1-(5-Phospho-D-ribosyl)-ATP. 1-(5-Phospho-D-ribosyl)-ATP + Diphosphate <=> ATP + 5-Phospho-alpha-D-ribose 1-diphosphate (R01071, EC 2.4.2.17). Catalysed by ATP phosphoribosyltransferase: Mmc1_3194.
Step 2: 1-(5-Phospho-D-ribosyl)-ATP => Phosphoribosyl-AMP. 1-(5-Phospho-D-ribosyl)-ATP + H2O <=> Phosphoribosyl-AMP + Diphosphate (R04035, EC 3.6.1.31). Catalysed by phosphoribosyl-AMP cyclohydrolase / phosphoribosyl-ATP pyrophosphohydrolase: Mmc1_3158.
Step 3: Phosphoribosyl-AMP => 5-(5-Phospho-D-ribosylaminoformimino)-1-(5-phosphoribosyl)-imidazole-4-carboxamide. Phosphoribosyl-AMP + H2O <=> 5-(5-Phospho-D-ribosylaminoformimino)-1-(5-phosphoribosyl)-imidazole-4-carboxamide (R04037, EC 3.5.4.19). Catalysed by phosphoribosyl-AMP cyclohydrolase: Mmc1_3157; phosphoribosyl-AMP cyclohydrolase / phosphoribosyl-ATP pyrophosphohydrolase: Mmc1_3158.
Step 4: 5-(5-Phospho-D-ribosylaminoformimino)-1-(5-phosphoribosyl)-imidazole-4-carboxamide <=> N-(5'-Phospho-D-1'-ribulosylformimino)-5-amino-1-(5''-phospho-D-ribosyl)-4-imidazolecarboxamide (R04640, EC 5.3.1.16). Catalysed by phosphoribosylformimino-5-aminoimidazole carboxamide ribotide isomerase: Mmc1_3155.
Step 5: N-(5'-Phospho-D-1'-ribulosylformimino)-5-amino-1-(5''-phospho-D-ribosyl)-4-imidazolecarboxamide => D-erythro-1-(Imidazol-4-yl)glycerol 3-phosphate. N-(5'-Phospho-D-1'-ribulosylformimino)-5-amino-1-(5''-phospho-D-ribosyl)-4-imidazolecarboxamide + L-Glutamine <=> D-erythro-1-(Imidazol-4-yl)glycerol 3-phosphate + 1-(5'-Phosphoribosyl)-5-amino-4-imidazolecarboxamide + L-Glutamate (R04558, EC 4.3.2.10). Catalysed by imidazole glycerol-phosphate synthase subunit HisF: Mmc1_2421, Mmc1_3156; imidazole glycerol-phosphate synthase subunit HisH: Mmc1_2427, Mmc1_2939.
Step 6: D-erythro-1-(Imidazol-4-yl)glycerol 3-phosphate => 3-(Imidazol-4-yl)-2-oxopropyl phosphate. D-erythro-1-(Imidazol-4-yl)glycerol 3-phosphate <=> 3-(Imidazol-4-yl)-2-oxopropyl phosphate + H2O (R03457, EC 4.2.1.19). Catalysed by imidazoleglycerol-phosphate dehydratase: Mmc1_2938.
Step 7: 3-(Imidazol-4-yl)-2-oxopropyl phosphate => L-Histidinol phosphate. L-Histidinol phosphate + 2-Oxoglutarate <=> 3-(Imidazol-4-yl)-2-oxopropyl phosphate + L-Glutamate (R03243, EC 2.6.1.9). Catalysed by histidinol-phosphate aminotransferase: Mmc1_3594.
Step 8: L-Histidinol phosphate => L-Histidinol. L-Histidinol phosphate + H2O <=> L-Histidinol + Orthophosphate (R03013, EC 3.1.3.15). Catalysed by histidinol-phosphatase: Mmc1_2929.
Step 9: L-Histidinol => L-Histidinal. L-Histidinol + NAD+ <=> L-Histidinal + NADH + H+ (R03012, EC 1.1.1.23). Catalysed by histidinol dehydrogenase: Mmc1_1220.
Step 10: L-Histidinal => L-Histidine. L-Histidinal + H2O + NAD+ <=> L-Histidine + NADH + H+ (R01163, EC 1.1.1.23). Catalysed by histidinol dehydrogenase: Mmc1_1220.

## Tryptophan biosynthesis, chorismate => tryptophan (module M00023, complete in this genome)
Step 1: Chorismate => Anthranilate. Chorismate + Ammonia <=> Anthranilate + Pyruvate + H2O (R00985, EC 4.1.3.27). Catalysed by anthranilate synthase component I: Mmc1_1122; anthranilate synthase component II: Mmc1_1121. Alternatively: Chorismate + L-Glutamine <=> Anthranilate + Pyruvate + L-Glutamate (R00986, EC 4.1.3.27). Catalysed by anthranilate synthase component I: Mmc1_1122; anthranilate synthase component II: Mmc1_1121.
Step 2: Anthranilate => N-(5-Phospho-D-ribosyl)anthranilate. N-(5-Phospho-D-ribosyl)anthranilate + Diphosphate <=> Anthranilate + 5-Phospho-alpha-D-ribose 1-diphosphate (R01073, EC 2.4.2.18). Catalysed by anthranilate phosphoribosyltransferase: Mmc1_1120.
Step 3: N-(5-Phospho-D-ribosyl)anthranilate <=> 1-(2-Carboxyphenylamino)-1-deoxy-D-ribulose 5-phosphate (R03509, EC 5.3.1.24). Catalysed by phosphoribosylanthranilate isomerase: Mmc1_2331.
Step 4: 1-(2-Carboxyphenylamino)-1-deoxy-D-ribulose 5-phosphate => Indoleglycerol phosphate. 1-(2-Carboxyphenylamino)-1-deoxy-D-ribulose 5-phosphate <=> Indoleglycerol phosphate + CO2 + H2O (R03508, EC 4.1.1.48). Catalysed by indole-3-glycerol phosphate synthase: Mmc1_2332.
Step 5: Indoleglycerol phosphate => L-Tryptophan. L-Serine + Indoleglycerol phosphate <=> L-Tryptophan + D-Glyceraldehyde 3-phosphate + H2O (R02722, EC 4.2.1.20). Catalysed by tryptophan synthase alpha chain: Mmc1_0338; tryptophan synthase beta chain: Mmc1_0337; tryptophan synthase beta chain: Mmc1_0346.

## Glycolysis, core module involving three-carbon compounds (module M00002, complete in this genome)
Step 1: Glycerone phosphate <=> D-Glyceraldehyde 3-phosphate. D-Glyceraldehyde 3-phosphate <=> Glycerone phosphate (R01015, EC 5.3.1.1). Catalysed by triosephosphate isomerase (TIM): Mmc1_1885.
Step 2: D-Glyceraldehyde 3-phosphate <=> 3-Phospho-D-glyceroyl phosphate. D-Glyceraldehyde 3-phosphate + Orthophosphate + NAD+ <=> 3-Phospho-D-glyceroyl phosphate + NADH + H+ (R01061, EC 1.2.1.12). Catalysed by glyceraldehyde 3-phosphate dehydrogenase (phosphorylating): Mmc1_0446, Mmc1_2399.
Step 3: 3-Phospho-D-glyceroyl phosphate <=> 3-Phospho-D-glycerate. ATP + 3-Phospho-D-glycerate <=> ADP + 3-Phospho-D-glyceroyl phosphate (R01512, EC 2.7.2.3). Catalysed by phosphoglycerate kinase: Mmc1_1886.
Step 4: 3-Phospho-D-glycerate <=> 2-Phospho-D-glycerate. 2-Phospho-D-glycerate <=> 3-Phospho-D-glycerate (R01518, EC 5.4.2.12). Catalysed by 2,3-bisphosphoglycerate-independent phosphoglycerate mutase: Mmc1_3511; 2,3-bisphosphoglycerate-independent phosphoglycerate mutase: Mmc1_0814.
Step 5: 2-Phospho-D-glycerate <=> Phosphoenolpyruvate. 2-Phospho-D-glycerate <=> Phosphoenolpyruvate + H2O (R00658, EC 4.2.1.11). Catalysed by enolase 1/2/3: Mmc1_1562.
Step 6: Phosphoenolpyruvate => Pyruvate. ATP + Pyruvate <=> ADP + Phosphoenolpyruvate (R00200, EC 2.7.1.40). Catalysed by pyruvate kinase: Mmc1_0728, Mmc1_1432.

## Threonine biosynthesis, aspartate => homoserine => threonine (module M00018, complete in this genome)
Step 1: L-Aspartate => 4-Phospho-L-aspartate. Reaction R00480 (Mmc1_0966), as in step 1 of module M00016.
Step 2: 4-Phospho-L-aspartate => L-Aspartate 4-semialdehyde. Reaction R02291 (Mmc1_1782), as in step 2 of module M00016.
Step 3: L-Aspartate 4-semialdehyde => L-Homoserine. L-Homoserine + NAD+ <=> L-Aspartate 4-semialdehyde + NADH + H+ (R01773, EC 1.1.1.3). Catalysed by homoserine dehydrogenase: Mmc1_1756. Alternatively: L-Homoserine + NADP+ <=> L-Aspartate 4-semialdehyde + NADPH + H+ (R01775, EC 1.1.1.3). Catalysed by homoserine dehydrogenase: Mmc1_1756.
Step 4: L-Homoserine => O-Phospho-L-homoserine. ATP + L-Homoserine <=> ADP + O-Phospho-L-homoserine (R01771, EC 2.7.1.39). Catalysed by homoserine kinase type II: Mmc1_0824.
Step 5: O-Phospho-L-homoserine => L-Threonine. O-Phospho-L-homoserine + H2O <=> L-Threonine + Orthophosphate (R01466, EC 4.2.3.1). Catalysed by threonine synthase: Mmc1_0459.

## Ornithine biosynthesis, glutamate => ornithine (module M00028, complete in this genome)
Step 1: L-Glutamate => N-Acetyl-L-glutamate. Acetyl-CoA + L-Glutamate <=> CoA + N-Acetyl-L-glutamate (R00259, EC 2.3.1.1). Catalysed by glutamate N-acetyltransferase / amino-acid N-acetyltransferase: Mmc1_1396; amino-acid N-acetyltransferase: Mmc1_2934.
Step 2: N-Acetyl-L-glutamate => N-Acetyl-L-glutamate 5-phosphate. ATP + N-Acetyl-L-glutamate <=> ADP + N-Acetyl-L-glutamate 5-phosphate (R02649, EC 2.7.2.8). Catalysed by acetylglutamate kinase: Mmc1_3682.
Step 3: N-Acetyl-L-glutamate 5-phosphate => N-Acetyl-L-glutamate 5-semialdehyde. N-Acetyl-L-glutamate 5-semialdehyde + Orthophosphate + NADP+ <=> N-Acetyl-L-glutamate 5-phosphate + NADPH + H+ (R03443, EC 1.2.1.38). Catalysed by N-acetyl-gamma-glutamyl-phosphate reductase: Mmc1_0248.
Step 4: N-Acetyl-L-glutamate 5-semialdehyde => N-Acetylornithine. N-Acetylornithine + 2-Oxoglutarate <=> N-Acetyl-L-glutamate 5-semialdehyde + L-Glutamate (R02283, EC 2.6.1.11). Catalysed by acetylornithine/N-succinyldiaminopimelate aminotransferase: Mmc1_3744.
Step 5: N-Acetylornithine => L-Ornithine. N-Acetylornithine + L-Glutamate <=> L-Ornithine + N-Acetyl-L-glutamate (R02282, EC 2.3.1.35). Catalysed by glutamate N-acetyltransferase / amino-acid N-acetyltransferase: Mmc1_1396.

## Citrate cycle, first carbon oxidation, oxaloacetate => 2-oxoglutarate (module M00010, complete in this genome)
Step 1: Oxaloacetate + Acetyl-CoA => Citrate. Citrate + CoA <=> Acetyl-CoA + H2O + Oxaloacetate (R00351, EC 2.3.3.1). Catalysed by citrate synthase: Mmc1_0897.
Step 2: Citrate => Isocitrate. Citrate <=> cis-Aconitate + H2O (R01325, EC 4.2.1.3). Catalysed by aconitate hydratase 2 / 2-methylisocitrate dehydratase: Mmc1_1566. Then: Isocitrate <=> cis-Aconitate + H2O (R01900, EC 4.2.1.3). Catalysed by aconitate hydratase 2 / 2-methylisocitrate dehydratase: Mmc1_1566. Alternatively: Citrate <=> Isocitrate (R01324, EC 4.2.1.3). Catalysed by aconitate hydratase 2 / 2-methylisocitrate dehydratase: Mmc1_1566.
Step 3: Isocitrate => 2-Oxoglutarate. Isocitrate + NADP+ <=> Oxalosuccinate + NADPH + H+ (R01899, EC 1.1.1.42). Catalysed by isocitrate dehydrogenase: Mmc1_1603. Then: Oxalosuccinate <=> 2-Oxoglutarate + CO2 (R00268, EC 1.1.1.42). Catalysed by isocitrate dehydrogenase: Mmc1_1603. Alternatively: Isocitrate + NADP+ <=> 2-Oxoglutarate + CO2 + NADPH + H+ (R00267, EC 1.1.1.42). Catalysed by isocitrate dehydrogenase: Mmc1_1603.

## Proline biosynthesis, glutamate => proline (module M00015, complete in this genome)
Step 1: L-Glutamate => L-Glutamyl 5-phosphate. ATP + L-Glutamate <=> ADP + L-Glutamyl 5-phosphate (R00239, EC 2.7.2.11). Catalysed by glutamate 5-kinase: Mmc1_3349.
Step 2: L-Glutamyl 5-phosphate => L-Glutamate 5-semialdehyde. L-Glutamate 5-semialdehyde + Orthophosphate + NADP+ <=> L-Glutamyl 5-phosphate + NADPH + H+ (R03313, EC 1.2.1.41). Catalysed by glutamate-5-semialdehyde dehydrogenase: Mmc1_3348.
Step 3: L-Glutamate 5-semialdehyde => (S)-1-Pyrroline-5-carboxylate. L-Glutamate 5-semialdehyde <=> (S)-1-Pyrroline-5-carboxylate + H2O (R03314). Non-enzymatic.
Step 4: (S)-1-Pyrroline-5-carboxylate => L-Proline. L-Proline + NADP+ <=> (S)-1-Pyrroline-5-carboxylate + NADPH + H+ (R01251, EC 1.5.1.2). Catalysed by pyrroline-5-carboxylate reductase: Mmc1_3656.

## Cysteine biosynthesis, serine => cysteine (module M00021, complete in this genome)
Step 1: L-Serine => O-Acetyl-L-serine. L-Serine + Acetyl-CoA <=> O-Acetyl-L-serine + CoA (R00586, EC 2.3.1.30). Catalysed by serine O-acetyltransferase: Mmc1_3065.
Step 2: O-Acetyl-L-serine + Hydrogen sulfide => L-Cysteine. O-Acetyl-L-serine + Hydrogen sulfide <=> L-Cysteine + Acetate (R00897, EC 2.5.1.47). Catalysed by cysteine synthase: Mmc1_3416.

## Methionine biosynthesis, aspartate => homoserine => methionine (module M00017, partly present)
Step 1: L-Aspartate => 4-Phospho-L-aspartate. Reaction R00480 (Mmc1_0966), as in step 1 of module M00016.
Step 2: 4-Phospho-L-aspartate => L-Aspartate 4-semialdehyde. Reaction R02291 (Mmc1_1782), as in step 2 of module M00016.
Step 3: L-Aspartate 4-semialdehyde => L-Homoserine. Reaction R01773 (Mmc1_1756), as in step 3 of module M00018. Alternatively: Reaction R01775 (Mmc1_1756), as in step 3 of module M00018.
Step 4: L-Homoserine => O-Succinyl-L-homoserine. Succinyl-CoA + L-Homoserine <=> CoA + O-Succinyl-L-homoserine (R01777, EC 2.3.1.46). Catalysed by homoserine O-acetyltransferase/O-succinyltransferase: Mmc1_3190.
Step 5: O-Succinyl-L-homoserine => L-Cystathionine. Reaction R03260. No gene is listed for this step.
Step 6: From the product of step 3: L-Homoserine => O-Phospho-L-homoserine. Reaction R01771 (Mmc1_0824), as in step 4 of module M00018.
Step 7: O-Phospho-L-homoserine => L-Cystathionine. Reaction R13363. No gene is listed for this step.
Step 8: L-Cystathionine => L-Homocysteine. Reaction R01286. No gene is listed for this step.
Step 9: L-Homocysteine => L-Methionine. 5-Methyltetrahydrofolate + L-Homocysteine <=> Tetrahydrofolate + L-Methionine (R00946, EC 2.1.1.13). Catalysed by 5-methyltetrahydrofolate--homocysteine methyltransferase: Mmc1_3690.

## Shikimate pathway, phosphoenolpyruvate + erythrose-4P => chorismate (module M00022, partly present)
Step 1: Phosphoenolpyruvate + D-Erythrose 4-phosphate => 2-Dehydro-3-deoxy-D-arabino-heptonate 7-phosphate. Phosphoenolpyruvate + D-Erythrose 4-phosphate + H2O <=> 2-Dehydro-3-deoxy-D-arabino-heptonate 7-phosphate + Orthophosphate (R01826, EC 2.5.1.54). Catalysed by 3-deoxy-7-phosphoheptulonate synthase: Mmc1_1410.
Step 2: 2-Dehydro-3-deoxy-D-arabino-heptonate 7-phosphate => 3-Dehydroquinate. 2-Dehydro-3-deoxy-D-arabino-heptonate 7-phosphate <=> 3-Dehydroquinate + Orthophosphate (R03083, EC 4.2.3.4). Catalysed by 3-dehydroquinate synthase: Mmc1_2319.
Step 3: 3-Dehydroquinate => 3-Dehydroshikimate. 3-Dehydroquinate <=> 3-Dehydroshikimate + H2O (R03084, EC 4.2.1.10). Catalysed by 3-dehydroquinate dehydratase II: Mmc1_0668.
Step 4: 3-Dehydroshikimate => Shikimate. Shikimate + NADP+ <=> 3-Dehydroshikimate + NADPH + H+ (R02413, EC 1.1.1.25). Catalysed by shikimate dehydrogenase: Mmc1_0022.
Step 5: Shikimate => Shikimate 3-phosphate. ATP + Shikimate <=> ADP + Shikimate 3-phosphate (R02412, EC 2.7.1.71). Catalysed by shikimate kinase: Mmc1_0090.
Step 6: Shikimate 3-phosphate => 5-O-(1-Carboxyvinyl)-3-phosphoshikimate. Reaction R03460. No gene is listed for this step.
Step 7: 5-O-(1-Carboxyvinyl)-3-phosphoshikimate => Chorismate. 5-O-(1-Carboxyvinyl)-3-phosphoshikimate <=> Chorismate + Orthophosphate (R01714, EC 4.2.3.5). Catalysed by chorismate synthase: Mmc1_3619.

## Arginine biosynthesis, glutamate => acetylcitrulline => arginine (module M00845, partly present)
Step 1: L-Glutamate => N-Acetyl-L-glutamate. Reaction R00259 (Mmc1_1396, Mmc1_2934), as in step 1 of module M00028.
Step 2: N-Acetyl-L-glutamate => N-Acetyl-L-glutamate 5-phosphate. Reaction R02649 (Mmc1_3682), as in step 2 of module M00028.
Step 3: N-Acetyl-L-glutamate 5-phosphate => N-Acetyl-L-glutamate 5-semialdehyde. Reaction R03443 (Mmc1_0248), as in step 3 of module M00028.
Step 4: N-Acetyl-L-glutamate 5-semialdehyde => N-Acetylornithine. Reaction R02283 (Mmc1_3744), as in step 4 of module M00028.
Step 5: N-Acetylornithine + Carbamoyl phosphate => N-Acetyl-L-citrulline. Reaction R07245. No gene is listed for this step.
Step 6: N-Acetyl-L-citrulline => L-Citrulline. Reaction R09107. No gene is listed for this step.
Step 7: L-Citrulline + L-Aspartate => N-(L-Arginino)succinate. ATP + L-Citrulline + L-Aspartate <=> AMP + Diphosphate + N-(L-Arginino)succinate (R01954, EC 6.3.4.5). Catalysed by argininosuccinate synthase: Mmc1_3742.
Step 8: N-(L-Arginino)succinate => L-Arginine + Fumarate. N-(L-Arginino)succinate <=> Fumarate + L-Arginine (R01086, EC 4.3.2.1). Catalysed by argininosuccinate lyase: Mmc1_3741.

## Pentose phosphate pathway, non-oxidative phase, fructose-6P => ribose-5P (module M00007, partly present)
Step 1: D-Fructose 6-phosphate + D-Glyceraldehyde 3-phosphate <=> D-Erythrose 4-phosphate + D-Xylulose 5-phosphate (R01067, EC 2.2.1.1). Catalysed by transketolase: Mmc1_0614, Mmc1_0615, Mmc1_1058, Mmc1_1059, Mmc1_3479.
Step 2: D-Erythrose 4-phosphate + D-Fructose 6-phosphate <=> Sedoheptulose 7-phosphate + D-Glyceraldehyde 3-phosphate. Reaction R08575. No gene is listed for this step.
Step 3: Sedoheptulose 7-phosphate + D-Glyceraldehyde 3-phosphate <=> D-Ribose 5-phosphate + D-Xylulose 5-phosphate (R01641, EC 2.2.1.1). Catalysed by transketolase: Mmc1_0614, Mmc1_0615, Mmc1_1058, Mmc1_1059, Mmc1_3479.
Step 4: D-Xylulose 5-phosphate <=> D-Ribulose 5-phosphate. D-Ribulose 5-phosphate <=> D-Xylulose 5-phosphate (R01529, EC 5.1.3.1). Catalysed by ribulose-phosphate 3-epimerase: Mmc1_3649.
Step 5: D-Ribulose 5-phosphate <=> D-Ribose 5-phosphate. D-Ribose 5-phosphate <=> D-Ribulose 5-phosphate (R01056, EC 5.3.1.6). Catalysed by ribose 5-phosphate isomerase B: Mmc1_0170.

## Isoleucine biosynthesis, pyruvate => 2-oxobutanoate (module M00535, partly present)
Step 1: Pyruvate => (R)-2-Methylmalate. Reaction R07399. No gene is listed for this step.
Step 2: (R)-2-Methylmalate => 2-Methylmaleate. (R)-2-Methylmalate <=> 2-Methylmaleate + H2O (R03896, EC 4.2.1.35). Catalysed by 3-isopropylmalate/(R)-2-methylmalate dehydratase large subunit: Mmc1_1779; 3-isopropylmalate/(R)-2-methylmalate dehydratase small subunit: Mmc1_1780.
Step 3: 2-Methylmaleate => D-erythro-3-Methylmalate. 2-Methylmaleate + H2O <=> D-erythro-3-Methylmalate (R03898, EC 4.2.1.35). Catalysed by 3-isopropylmalate/(R)-2-methylmalate dehydratase large subunit: Mmc1_1779; 3-isopropylmalate/(R)-2-methylmalate dehydratase small subunit: Mmc1_1780.
Step 4: D-erythro-3-Methylmalate => 2-Oxobutanoate. 2-Oxobutanoate + CO2 + NADH + H+ <=> D-erythro-3-Methylmalate + NAD+ (R00994, EC 1.1.1.85). Catalysed by 3-isopropylmalate dehydrogenase: Mmc1_1781.

## Serine biosynthesis, glycerate-3P => serine (module M00020, partly present)
Step 1: 3-Phospho-D-glycerate <=> 3-Phosphonooxypyruvate. 3-Phospho-D-glycerate + NAD+ <=> 3-Phosphonooxypyruvate + NADH + H+ (R01513, EC 1.1.1.95). Catalysed by D-3-phosphoglycerate dehydrogenase / 2-oxoglutarate reductase: Mmc1_1423.
Step 2: 3-Phosphonooxypyruvate <=> O-Phospho-L-serine. O-Phospho-L-serine + 2-Oxoglutarate <=> 3-Phosphonooxypyruvate + L-Glutamate (R04173, EC 2.6.1.52). Catalysed by phosphoserine aminotransferase: Mmc1_1422.
Step 3: O-Phospho-L-serine => L-Serine. Reaction R00582. No gene is listed for this step.

## Formaldehyde assimilation, ribulose monophosphate pathway (module M00345, partly present)
Step 1: D-Ribulose 5-phosphate + Formaldehyde <=> D-arabino-Hex-3-ulose 6-phosphate. Reaction R05338. No gene is listed for this step.
Step 2: D-arabino-Hex-3-ulose 6-phosphate <=> D-Fructose 6-phosphate. Reaction R05339. No gene is listed for this step.
Step 3: D-Fructose 6-phosphate <=> D-Fructose 1,6-bisphosphate. ATP + D-Fructose 6-phosphate <=> ADP + D-Fructose 1,6-bisphosphate (R00756, EC 2.7.1.11). Catalysed by 6-phosphofructokinase 1: Mmc1_3024; ATP-dependent phosphofructokinase / diphosphate-dependent phosphofructokinase: Mmc1_1917.
Step 4: D-Fructose 1,6-bisphosphate <=> D-Glyceraldehyde 3-phosphate. D-Fructose 1,6-bisphosphate <=> Glycerone phosphate + D-Glyceraldehyde 3-phosphate (R01068, EC 4.1.2.13). Catalysed by fructose-bisphosphate aldolase, class II: Mmc1_3218.

## Further reactions
* L-Threonine => 2-Oxobutanoate. L-Threonine <=> 2-Oxobutanoate + Ammonia (R00996, EC 4.3.1.19). Catalysed by threonine dehydratase: Mmc1_3647.
* L-Methionine => S-Adenosyl-L-methionine. Orthophosphate + Diphosphate + S-Adenosyl-L-methionine <=> ATP + L-Methionine + H2O (R00177, EC 2.5.1.6). Catalysed by S-adenosylmethionine synthetase: Mmc1_3332.
* Chorismate <=> Prephenate (R01715, EC 5.4.99.5). Catalysed by chorismate mutase / prephenate dehydratase: Mmc1_0176.
* Prephenate => Phenylpyruvate. Prephenate <=> Phenylpyruvate + H2O + CO2 (R01373, EC 4.2.1.51). Catalysed by prephenate dehydratase: Mmc1_1881; chorismate mutase / prephenate dehydratase: Mmc1_0176.
* Phenylpyruvate => L-Phenylalanine. L-Phenylalanine + 2-Oxoglutarate <=> Phenylpyruvate + L-Glutamate (R00694, EC 2.6.1.1, 2.6.1.9). Catalysed by aspartate aminotransferase: Mmc1_0698; histidinol-phosphate aminotransferase: Mmc1_3594.
* 3-(4-Hydroxyphenyl)pyruvate => L-Tyrosine. L-Tyrosine + 2-Oxoglutarate <=> 3-(4-Hydroxyphenyl)pyruvate + L-Glutamate (R00734, EC 2.6.1.1, 2.6.1.9). Catalysed by aspartate aminotransferase: Mmc1_0698; histidinol-phosphate aminotransferase: Mmc1_3594.
* L-Arogenate => L-Phenylalanine. L-Arogenate <=> L-Phenylalanine + H2O + CO2 (R00691, EC 4.2.1.51). Catalysed by prephenate dehydratase: Mmc1_1881; chorismate mutase / prephenate dehydratase: Mmc1_0176.
* D-Ribose 5-phosphate => 5-Phospho-alpha-D-ribose 1-diphosphate. ATP + D-Ribose 5-phosphate <=> AMP + 5-Phospho-alpha-D-ribose 1-diphosphate (R01049, EC 2.7.6.1). Catalysed by ribose-phosphate pyrophosphokinase: Mmc1_0820.
* 3-Methyl-2-oxobutanoic acid => alpha-Isopropylmalate. alpha-Isopropylmalate + CoA <=> Acetyl-CoA + 3-Methyl-2-oxobutanoic acid + H2O (R01213, EC 2.3.3.13). Catalysed by 2-isopropylmalate synthase: Mmc1_0903, Mmc1_0967, Mmc1_2965.
* alpha-Isopropylmalate => (2R,3S)-3-Isopropylmalate. (2R,3S)-3-Isopropylmalate <=> alpha-Isopropylmalate (R10170, EC 4.2.1.33). Catalysed by 3-isopropylmalate/(R)-2-methylmalate dehydratase large subunit: Mmc1_1779; 3-isopropylmalate/(R)-2-methylmalate dehydratase small subunit: Mmc1_1780.
* (2R,3S)-3-Isopropylmalate => 4-Methyl-2-oxopentanoate. (2R,3S)-3-Isopropylmalate + NAD+ <=> 4-Methyl-2-oxopentanoate + CO2 + NADH + H+ (R10052, EC 1.1.1.85). Catalysed by 3-isopropylmalate dehydrogenase: Mmc1_1781.
* L-Aspartate <=> Oxaloacetate. L-Aspartate + 2-Oxoglutarate <=> Oxaloacetate + L-Glutamate (R00355, EC 2.6.1.1). Catalysed by aspartate aminotransferase: Mmc1_0698.
* L-Aspartate => L-Asparagine. ATP + L-Aspartate + L-Glutamine + H2O <=> AMP + Diphosphate + L-Asparagine + L-Glutamate (R00578, EC 6.3.5.4). Catalysed by asparagine synthase (glutamine-hydrolysing): Mmc1_0216, Mmc1_0573, Mmc1_0596, Mmc1_3228.
* L-Glutamate => L-Glutamine. ATP + L-Glutamate + Ammonia <=> ADP + Orthophosphate + L-Glutamine (R00253, EC 6.3.1.2). Catalysed by glutamine synthetase: Mmc1_0988.
* L-Glutamine => L-Glutamate. 2 L-Glutamate + NADP+ <=> L-Glutamine + 2-Oxoglutarate + NADPH + H+ (R00114, EC 1.4.1.13). Catalysed by glutamate synthase (NADPH) large chain: Mmc1_0706; glutamate synthase (NADPH) small chain: Mmc1_0707, Mmc1_2205.
* Glycine <=> L-Serine. 5,10-Methylenetetrahydrofolate + Glycine + H2O <=> Tetrahydrofolate + L-Serine (R00945, EC 2.1.2.1). Catalysed by glycine hydroxymethyltransferase: Mmc1_0169.
* L-Serine => Pyruvate. L-Serine <=> Pyruvate + Ammonia (R00220, EC 4.3.1.19). Catalysed by threonine dehydratase: Mmc1_3647.
* (S)-1-Pyrroline-5-carboxylate => L-Proline. L-Proline + NAD+ <=> (S)-1-Pyrroline-5-carboxylate + NADH + H+ (R01248, EC 1.5.1.2). Catalysed by pyrroline-5-carboxylate reductase: Mmc1_3656.
* O-Phospho-L-serine => L-Cysteine. O-Phospho-L-serine + Hydrogen sulfide <=> L-Cysteine + Orthophosphate (R07274, EC 2.5.1.47). Catalysed by cysteine synthase: Mmc1_3416.
* O-Acetyl-L-serine => S-Sulfo-L-cysteine. O-Acetyl-L-serine + Thiosulfate <=> S-Sulfo-L-cysteine + Acetate (R03132, EC 2.5.1.144). Catalysed by S-sulfo-L-cysteine synthase (O-acetyl-L-serine-dependent): Mmc1_2102.
* L-Histidinol => L-Histidine. L-Histidinol + 2 NAD+ + H2O <=> L-Histidine + 2 NADH + 2 H+ (R01158, EC 1.1.1.23). Catalysed by histidinol dehydrogenase: Mmc1_1220.
* L-Leucine <=> 4-Methyl-2-oxopentanoate. L-Leucine + 2-Oxoglutarate <=> 4-Methyl-2-oxopentanoate + L-Glutamate (R01090, EC 2.6.1.42). Catalysed by branched-chain amino acid aminotransferase: Mmc1_1863.

## Modules complete in this genome
* Valine/isoleucine biosynthesis, pyruvate => valine / 2-oxobutanoate => isoleucine (M00019)
* Cysteine biosynthesis, serine => cysteine (M00021)
* Tryptophan biosynthesis, chorismate => tryptophan (M00023)
* Histidine biosynthesis, PRPP => histidine (M00026)
* Ornithine biosynthesis, glutamate => ornithine (M00028)
* Citrate cycle, first carbon oxidation, oxaloacetate => 2-oxoglutarate (M00010)
* Glycolysis, core module involving three-carbon compounds (M00002)
* PRPP biosynthesis, ribose-5P => PRPP (M00005)
* Proline biosynthesis, glutamate => proline (M00015)
* Lysine biosynthesis, succinyl-DAP pathway, aspartate => lysine (M00016)
* Threonine biosynthesis, aspartate => homoserine => threonine (M00018)
* Isoleucine biosynthesis, threonine => 2-oxobutanoate => isoleucine (M00570)
* Leucine biosynthesis, 2-oxoisovalerate => 2-oxoisocaproate (M00432)
